blankName (saracardoso/Metabolic_Models): Galactose metabolism
Organism: Homo sapiens
21 reactions and 29 genes.

- ATP + galactose => ADP + alpha-D-galactose-1-phosphate + H+ in the cytosol. MAR04130 (EC 2.7.1.6), encoded by GALK1 or GALK2. MetaNetX MNXR99985.
- glucose-1-phosphate + UDP-galactose <=> alpha-D-galactose-1-phosphate + UDP-glucose in the cytosol. MAR04131 (EC 2.7.7.12), encoded by GALT. KEGG R00955; MetaNetX MNXR105090.
- alpha-D-galactose-1-phosphate + H+ + UTP => PPi + UDP-galactose in the cytosol. MAR08767 (EC 2.7.7.12), encoded by GALT. KEGG R00502; MetaNetX MNXR100027.
- UDP-galactose <=> UDP-glucose in the cytosol. MAR04128 (EC 5.1.3.2), encoded by GALE. PMID 191453, 845161. KEGG R00291; MetaNetX MNXR105057.
- galactose-1-phosphate + UDP-glucose => glucose-1-phosphate + UDP-galactose in the cytosol. MAR04132 (EC 2.7.7.12), encoded by GALT. PMID 10993714. KEGG R00955; MetaNetX MNXR105090.
- glucose-1-phosphate + H+ + UTP => PPi + UDP-glucose in the cytosol. MAR03944 (EC 2.7.7.9), encoded by UGP2. PMID 223665, 4433565, 4436332, 6318818, 6320876, 8612650. KEGG R00289; MetaNetX MNXR100022.
- H2O + sucrose => fructose + glucose in the extracellular. MAR04303 (EC 3.2.1.10, 3.2.1.20, 3.2.1.48), encoded by SI or GAA or GANC or MGAM. PMID 12055199. KEGG R00801; MetaNetX MNXR104638.
- 3-keto-beta-D-galactose + glucose => 3-ketolactose + H2O in the extracellular. MAR04832 (EC 3.2.1.23), encoded by LCT and GLB1L and GLB1 and TMPPE. PMID 3109378. KEGG R04783; MetaNetX MNXR105374, MNXR109113. Closed in the default model.
- lactose + NAD+ <=> 3-ketolactose + H+ + NADH in the extracellular. MAR04831 (EC 1.1.99.13), no gene assigned. KEGG R01680; MetaNetX MNXR107115.
- ATP + galactose => ADP + galactose-1-phosphate + H+ in the cytosol. MAR04414 (EC 2.7.1.6), encoded by GALK1 or GALK2 or FAM227B. PMID 8908517. KEGG R01092; MetaNetX MNXR99985.
- H2O + lactose => galactose + glucose in the extracellular. MAR04415 (EC 3.2.1.23, 3.2.1.108), encoded by LCT and GLB1L and GLB1 and TMPPE. PMID 6786877. KEGG R01100; MetaNetX MNXR101000. Closed in the default model.
- galactosylglycerol + H2O => galactose + glycerol in the extracellular. MAR04416 (EC 3.2.1.22, 3.2.1.23), encoded by GLA or GLB1 or RPL36A. PMID 3569296. KEGG R01104; MetaNetX MNXR100115.
- glucose + UDP-galactose => H+ + lactose + UDP in the Golgi apparatus. MAR07674 (EC 2.4.1.22), encoded by B4GALT1 or B4GALT2 or LALBA. KEGG R00503; MetaNetX MNXR105080. Closed in the default model.
- ATP + D-tagatose => ADP + D-tagatose-6-phosphate + H+ in the cytosol. MAR08761 (EC 2.7.1.3), encoded by KHK. KEGG R02927; MetaNetX MNXR100938. Closed in the default model.
- D-tagatose-6-phosphate + ITP => H+ + IDP + tagatose-1,6-bisphosphate in the cytosol. MAR04775 (EC 2.7.1.11), encoded by PFKP or PFKL or PFKM. PMID 131802, 1810251. KEGG R03239; MetaNetX MNXR105356, MNXR108041. Closed in the default model.
- CDP + H+ + tagatose-1,6-bisphosphate => CTP + D-tagatose-6-phosphate in the cytosol. MAR04774 (EC 2.7.1.11), encoded by PFKP or PFKL or PFKM. PMID 131802, 1810251, 193556, 2987258, 6091737. KEGG R03237; MetaNetX MNXR105355, MNXR108039. Closed in the default model.
- D-tagatose-6-phosphate => DHAP + glyceraldehyde in the cytosol. MAR08762 (EC 4.1.2.13), encoded by ALDOC or ALDOB or ALDOA or LOC112694756. MetaNetX MNXR99466. Closed in the default model.
- H2O + lactose => galactose + glucose in the lysosome. MAR08764 (EC 3.2.1.108), encoded by LCT. KEGG R06114; MetaNetX MNXR101000. Closed in the default model.
- galactose + H+ + NADPH <=> galactitol + NADP+ in the cytosol. MAR08766 (EC 1.1.1.21), encoded by AKR1B1 or AKR1B10. KEGG R01095; MetaNetX MNXR100012.
- ATP + D-tagatose => ADP + H+ + D-Tagatose 1-Phosphate in the cytosol. Ketohexokinase (D-Tagatose) (EC 2.7.1.3), encoded by KHK. PMID 2996495, 6284103, 6298387. MetaNetX MNXR100938. Closed in the default model.
- D-Tagatose 1-Phosphate => DHAP + glyceraldehyde in the cytosol. D-Tagatose 1-Phosphate D-Glyceraldehyde-3-Phosphate-Lyase (EC 4.1.2.13), encoded by ALDOB. PMID 2996495, 6284103, 6298387. MetaNetX MNXR99463. Closed in the default model.

Genes: UGP2, GALE, GALK1, GALK2, GALT, SI, GAA, GANC, MGAM, FAM227B, LCT, GLB1L, GLB1, TMPPE, GLA, RPL36A, PFKP, PFKL, PFKM, B4GALT1, B4GALT2, LALBA, KHK, ALDOC, ALDOB, ALDOA, LOC112694756, AKR1B1, AKR1B10